Lactobacillus reuteri strain KLR1002 (Tjmoutinho/Lactobacillus): Amino sugar and nucleotide sugar metabolism
Organism: Limosilactobacillus reuteri
11 reactions and 12 genes.
The model file names no subsystems; reactions are grouped by the subsystem or pathway that their identifiers have in BiGG, VMH, KEGG or MetaCyc, so a group may be only a fragment of its pathway.

- CDPparatose <=> CDPtyvelose in the cytosol. CDP-3,6-dideoxy-D-glucose 2-epimerase (EC 5.1.3.10), encoded by 1598_._294_._peg_._2405 or 1598_._294_._peg_._292.
- N-Acetyl-D-glucosamine 6-phosphate <=> N-Acetyl-D-glucosamine1-phosphate in the cytosol. N-Acetyl-D-glucosamine 1-phosphate 1,6-phosphomutase (EC 5.4.2.3), encoded by 1598_._294_._peg_._1619 or 1598_._294_._peg_._2653.
- UTP + N-Acetyl-D-glucosamine1-phosphate <=> PPi + UDP-N-acetylglucosamine in the cytosol. UTP:N-acetyl-alpha-D-glucosamine-1-phosphate uridylyltransferase (EC 2.7.7.23), encoded by 1598_._294_._peg_._151 and 1598_._294_._peg_._151.
- H2O + UDP-N-acetylglucosamine => UDP + N-Acetyl-D-mannosamine in the cytosol. UDP-N-acetyl-D-glucosamine 2-epimerase (EC 3.2.1.183, 5.1.3.14), encoded by 1598_._294_._peg_._2405 or 1598_._294_._peg_._292.
- UDP-N-acetylglucosamine <=> UDP-N-acetyl-D-galactosamine in the cytosol. UDP-N-acetyl-D-glucosamine 4-epimerase (EC 5.1.3.2, 5.1.3.7), encoded by 1598_._294_._peg_._1156.
- UDP-N-acetylglucosamine <=> UDP-N-acetyl-D-mannosamine in the cytosol. UDP-N-acetyl-D-glucosamine 2-epimerase (EC 5.1.3.14), encoded by 1598_._294_._peg_._2405 or 1598_._294_._peg_._292.
- UDP-N-acetylglucosamine + Phosphoenolpyruvate <=> Phosphate + UDP-N-acetylglucosamine enolpyruvate in the cytosol. Phosphoenolpyruvate:UDP-N-acetyl-D-glucosamine 1-carboxyvinyl-transferase (EC 2.5.1.7), encoded by 1598_._294_._peg_._1316 or 1598_._294_._peg_._1403.
- NADP + UDP-MurNAc <=> NADPH + H+ + UDP-N-acetylglucosamine enolpyruvate in the cytosol. UDP-N-acetylmuramate:NADP+ oxidoreductase (EC 1.1.1.158, 1.3.1.98), encoded by 1598_._294_._peg_._2259.
- Acetyl-CoA + D-Glucosamine1-phosphate => CoA + H+ + N-Acetyl-D-glucosamine1-phosphate in the cytosol. Acetyl-CoA:D-glucosamine-1-phosphate N-acetyltransferase (EC 2.3.1.157), encoded by 1598_._294_._peg_._151 and 1598_._294_._peg_._151.
- ATP + D-Galacturonate <=> ADP + H+ + D-Galacturonate 1-phosphate in the cytosol. ATP:D-galacturonate 1-phosphotransferase (EC 2.7.1.44), encoded by 1598_._294_._peg_._863.
- D-Glucosamine1-phosphate <=> D-Glucosamine phosphate in the cytosol. D-Glucosamine 1-phosphate 1,6-phosphomutase (EC 5.4.2.10), encoded by 1598_._294_._peg_._1440 or 1598_._294_._peg_._2253.